One subsystem of EMBL GEMs Prevotella histicola JCM 15637 DNF00424, a genome-scale metabolic model of Prevotella histicola JCM 15637 DNF00424: 29 reactions and 6 genes.
The model file names no subsystems; reactions are grouped by the subsystem or pathway that their identifiers have in BiGG, VMH, KEGG or MetaCyc, so a group may be only a fragment of its pathway.

- 3-Oxododecanoyl-CoA + CoA -> Acetyl-CoA + Decanoyl-CoA (n-C10:0CoA) in the cytosol. Acetyl-CoA C-acyltransferase (decanoyl-CoA) (r) (EC 2.3.1.9), no gene assigned.
- Acetyl-CoA + Butanoyl-CoA <-> 3-Oxohexanoyl-CoA + CoA in the cytosol. Acetyl-CoA C-acyltransferase (butanoyl-CoA) (r) (EC 2.3.1.9), no gene assigned.
- 3-Oxohexanoyl-CoA + H+ + NADH <-> (S)-3-Hydroxyhexanoyl-CoA + NAD+ in the cytosol. 3-hydroxyacyl-CoA dehydrogenase (3-oxohexanoyl-CoA) (EC 1.1.1.35), no gene assigned.
- (S)-3-Hydroxyhexanoyl-CoA <-> H2O + Trans-Hex-2-enoyl-CoA in the cytosol. 3-hydroxyacyl-CoA dehydratase (3-hydroxyhexanoyl-CoA) (EC 4.2.1.74), no gene assigned.
- FAD + Hexanoyl-CoA (n-C6:0CoA) <-> FADH2 + Trans-Hex-2-enoyl-CoA in the cytosol. Acyl-CoA dehydrogenase (hexanoyl-CoA) (EC 1.3.99.3), encoded by ACZ48L_RS04435 [WP_025791815_1].
- Acetyl-CoA + Hexanoyl-CoA (n-C6:0CoA) <-> 3-Oxooctanoyl-CoA + CoA in the cytosol. Acetyl-CoA C-acyltransferase (hexanoyl-CoA) (r) (EC 2.3.1.9), no gene assigned.
- 3-Oxooctanoyl-CoA + H+ + NADH <-> (S)-3-Hydroxyoctanoyl-CoA + NAD+ in the cytosol. 3-hydroxyacyl-CoA dehydrogenase (3-oxooctanoyl-CoA) (EC 1.1.1.35), no gene assigned.
- (S)-3-Hydroxyoctanoyl-CoA <-> H2O + Trans-Oct-2-enoyl-CoA in the cytosol. 3-hydroxyacyl-CoA dehydratase (3-hydroxyoctanoyl-CoA) (EC 4.2.1.74), no gene assigned.
- FAD + Octanoyl-CoA (n-C8:0CoA) <-> FADH2 + Trans-Oct-2-enoyl-CoA in the cytosol. Acyl-CoA dehydrogenase (octanoyl-CoA) (EC 1.3.99.3), encoded by ACZ48L_RS04435 [WP_025791815_1].
- Acetyl-CoA + Tetradecanoyl-CoA (n-C14:0CoA) <-> 3-Oxohexadecanoyl-CoA + CoA in the cytosol. Acetyl-CoA C-acyltransferase (tetradecanoyl-CoA) (r) (EC 2.3.1.9), no gene assigned.
- 3-Oxohexadecanoyl-CoA + H+ + NADH <-> (S)-3-Hydroxyhexadecanoyl-CoA + NAD+ in the cytosol. 3-hydroxyacyl-CoA dehydrogenase (3-oxohexadecanoyl-CoA) (EC 1.1.1.35), no gene assigned.
- (S)-3-Hydroxyhexadecanoyl-CoA <-> H2O + Trans-Hexadec-2-enoyl-CoA in the cytosol. 3-hydroxyacyl-CoA dehydratase (3-hydroxyhexadecanoyl-CoA) (EC 4.2.1.74), no gene assigned.
- FAD + Palmitoyl-CoA (n-C16:0CoA) <-> FADH2 + Trans-Hexadec-2-enoyl-CoA in the cytosol. Acyl-CoA dehydrogenase (hexadecanoyl-CoA) (EC 1.3.99.3), encoded by ACZ48L_RS04435 [WP_025791815_1].
- Hexadecenoyl-CoA (n-C16:1CoA) <-> Trans-Hexadec-2-enoyl-CoA in the cytosol. 3-cis-2-trans-enoyl-CoA isomerase (EC 5.3.3.8), no gene assigned.
- 3-Oxooctadecanoyl-CoA + CoA <-> Acetyl-CoA + Palmitoyl-CoA (n-C16:0CoA) in the cytosol. Acetyl-CoA acyltransferase (hexadecanoyl-CoA), (r), no gene assigned.
- Acetyl-CoA + ATP + Bicarbonate -> ADP + H+ + Malonyl-CoA + Phosphate in the cytosol. Acetyl-CoA carboxylase (EC 6.4.1.2), no gene assigned.
- Acyl carrier protein + Malonyl-CoA <-> CoA + Malonyl-[acyl-carrier protein] in the cytosol. Malonyl-CoA-ACP transacylase (EC 2.3.1.86), encoded by fabD [WP_025790506_1] or (ACZ48L_RS06095 [WP_004383083_1] and fabD [WP_025790506_1]).
- Acetyl-ACP + H+ + Malonyl-[acyl-carrier protein] -> Acyl carrier protein + Acetoacetyl-ACP + CO2 in the cytosol. Beta-ketoacyl-ACP synthase (EC 2.3.1.86), encoded by fabF [WP_025791256_1] or ACZ48L_RS10495 [WP_025792144_1] or ACZ48L_RS04925 [WP_025792425_1].
- Acyl carrier protein + Acetyl-CoA <-> Acetyl-ACP + CoA in the cytosol. Acetyl-CoA ACP transacylase (EC 2.3.1.86), encoded by fabF [WP_025791256_1] or ACZ48L_RS10495 [WP_025792144_1] or ACZ48L_RS04925 [WP_025792425_1].
- Acetyl-CoA + H+ + Malonyl-[acyl-carrier protein] -> Acetoacetyl-ACP + CO2 + CoA in the cytosol. Beta-ketoacyl-ACP synthase (2) (EC 2.3.1.180), encoded by fabF [WP_025791256_1] or ACZ48L_RS10495 [WP_025792144_1] or ACZ48L_RS04925 [WP_025792425_1].
- H+ + Malonyl-[acyl-carrier protein] -> Acetyl-ACP + CO2 in the cytosol. Malonyl-ACP decarboxylase (EC 4.1.1.87), encoded by fabF [WP_025791256_1] or ACZ48L_RS10495 [WP_025792144_1] or ACZ48L_RS04925 [WP_025792425_1].
- Decanoyl-CoA (n-C10:0CoA) + FAD <-> Trans-Dec-2-enoyl-CoA + FADH2 in the cytosol. Acyl-CoA dehydrogenase (decanoyl-CoA) (EC 1.3.99.3), encoded by ACZ48L_RS04435 [WP_025791815_1].
- Butanoyl-CoA + FAD <-> Crotonoyl-CoA + FADH2 in the cytosol. Acyl-CoA dehydrogenase (butanoyl-CoA) (EC 1.3.99.3), encoded by ACZ48L_RS04435 [WP_025791815_1].
- FAD + Tetradecanoyl-CoA (n-C14:0CoA) <-> FADH2 + Trans-Tetradec-2-enoyl-CoA in the cytosol. Acyl-CoA dehydrogenase (tetradecanoyl-CoA) (EC 1.3.99.3), encoded by ACZ48L_RS04435 [WP_025791815_1].
- Tetradecenoyl-CoA (n-C14:1CoA) <-> Trans-Tetradec-2-enoyl-CoA in the cytosol. 3-cis-2-trans-enoyl-CoA isomerase (EC 5.3.3.8), no gene assigned.
- FAD + Stearoyl-CoA (n-C18:0CoA) <-> FADH2 + Trans-Octadec-2-enoyl-CoA in the cytosol. Acyl-CoA dehydrogenase (octadecanoyl-CoA), encoded by ACZ48L_RS04435 [WP_025791815_1].
- Octadecenoyl-CoA (n-C18:1CoA) <-> Trans-Octadec-2-enoyl-CoA in the cytosol. 3-cis-2-trans-enoyl-CoA isomerase (EC 5.3.3.8), no gene assigned.
- (S)-3-Hydroxyoctadecanoyl-CoA <-> H2O + Trans-Octadec-2-enoyl-CoA in the cytosol. 3-hydroxyacyl-CoA dehydratase (3-hydroxyoctadecanoyl-CoA) (EC 4.2.1.134), no gene assigned.
- 3-Oxooctadecanoyl-CoA + H+ + NADH <-> (S)-3-Hydroxyoctadecanoyl-CoA + NAD+ in the cytosol. 3-hydroxyacyl-CoA dehydrogenase (3-oxooctadecanoyl-CoA), peroxisomal (EC 1.1.1.35), no gene assigned.

Genes: ACZ48L_RS04435, fabF, ACZ48L_RS10495, ACZ48L_RS04925, fabD, ACZ48L_RS06095

Subsystem: Membrane Lipid Metabolism